Pathway: Biotin metabolism - Sinorhizobium meliloti 1021
KEGG pathway sme00780
Organism: Sinorhizobium meliloti 1021 (Prokaryotes > Bacteria > Alphaproteobacteria > Sinorhizobium)
Projected from a reference pathway through KEGG orthologs, so not all of it need apply to this organism.
Class: Metabolism > Metabolism of cofactors and vitamins

Pimeloyl-ACP biosynthesis, BioC-BioH pathway, malonyl-ACP => pimeloyl-ACP (module M00572, partly present):
1. Malonyl-[acyl-carrier protein] => Malonyl-[acp] methyl ester. Reaction R09543. No gene is listed for this step.
2. Malonyl-[acp] methyl ester => 3-Ketoglutaryl-[acp] methyl ester. Malonyl-[acp] methyl ester + Malonyl-[acyl-carrier protein] <=> 3-Ketoglutaryl-[acp] methyl ester + CO2 + Acyl-carrier protein (R10115, EC 2.3.1.179, 2.3.1.41). Catalysed by 3-oxoacyl-[acyl-carrier-protein] synthase I: fabB (SMc00327); 3-oxoacyl-[acyl-carrier-protein] synthase II: fabF (SMc00574), SMc04273, fabF2 (SMc04275).
3. 3-Ketoglutaryl-[acp] methyl ester => 3-Hydroxyglutaryl-[acp] methyl ester. 3-Ketoglutaryl-[acp] methyl ester + NADPH + H+ <=> 3-Hydroxyglutaryl-[acp] methyl ester + NADP+ (R10116, EC 1.1.1.100). Catalysed by 3-oxoacyl-[acyl-carrier protein] reductase: SM_b20456, SM_b20493, SM_b21383, nodG (SMa0854), SMa0959, fabG (SMc00572), SMc01157, SMc02522.
4. 3-Hydroxyglutaryl-[acp] methyl ester => Enoylglutaryl-[acp] methyl ester. 3-Hydroxyglutaryl-[acp] methyl ester <=> Enoylglutaryl-[acp] methyl ester + H2O (R10117, EC 4.2.1.59). Catalysed by 3-hydroxyacyl-[acyl-carrier-protein] dehydratase: fabZ (SMc02092), SMc04277.
5. Enoylglutaryl-[acp] methyl ester => Glutaryl-[acp] methyl ester. Enoylglutaryl-[acp] methyl ester + NADPH + H+ <=> Glutaryl-[acp] methyl ester + NADP+ (R10118, EC 1.3.1.10). Catalysed by enoyl-[acyl-carrier protein] reductase I: fabI1 (SMc00005), fabI2 (SMc00326).
6. Glutaryl-[acp] methyl ester => 3-Ketopimeloyl-[acp] methyl ester. Glutaryl-[acp] methyl ester + Malonyl-[acyl-carrier protein] <=> 3-Ketopimeloyl-[acp] methyl ester + CO2 + Acyl-carrier protein (R10119, EC 2.3.1.179, 2.3.1.41). Catalysed by 3-oxoacyl-[acyl-carrier-protein] synthase I: fabB; 3-oxoacyl-[acyl-carrier-protein] synthase II: fabF, SMc04273, fabF2.
7. 3-Ketopimeloyl-[acp] methyl ester => 3-Hydroxypimeloyl-[acp] methyl ester. 3-Ketopimeloyl-[acp] methyl ester + NADPH + H+ <=> 3-Hydroxypimeloyl-[acp] methyl ester + NADP+ (R10120, EC 1.1.1.100). Catalysed by 3-oxoacyl-[acyl-carrier protein] reductase: SM_b20456, SM_b20493, SM_b21383, nodG, SMa0959, fabG, SMc01157, SMc02522.
8. 3-Hydroxypimeloyl-[acp] methyl ester => Enoylpimeloyl-[acp] methyl ester. 3-Hydroxypimeloyl-[acp] methyl ester <=> Enoylpimeloyl-[acp] methyl ester + H2O (R10121, EC 4.2.1.59). Catalysed by 3-hydroxyacyl-[acyl-carrier-protein] dehydratase: fabZ, SMc04277.
9. Enoylpimeloyl-[acp] methyl ester => Pimeloyl-[acyl-carrier protein] methyl ester. Enoylpimeloyl-[acp] methyl ester + NADPH + H+ <=> Pimeloyl-[acyl-carrier protein] methyl ester + NADP+ (R10122, EC 1.3.1.10). Catalysed by enoyl-[acyl-carrier protein] reductase I: fabI1, fabI2.
10. Pimeloyl-[acyl-carrier protein] methyl ester => Pimeloyl-[acyl-carrier protein]. Reaction R09725. No gene is listed for this step.

Further reactions:
- Biotin => Biotinyl-5'-AMP. ATP + Biotin <=> Diphosphate + Biotinyl-5'-AMP (R01074, EC 6.3.4.15). Catalysed by BirA family transcriptional regulator, biotin operon repressor / biotin---[acetyl-CoA-carboxylase] ligase: birA (SMc01928).
- Biotinyl-5'-AMP => Holo-[carboxylase]. Biotinyl-5'-AMP + Apo-[carboxylase] <=> AMP + Holo-[carboxylase] (R05145, EC 6.3.4.15). Catalysed by BirA family transcriptional regulator, biotin operon repressor / biotin---[acetyl-CoA-carboxylase] ligase: birA.
